One subsystem of SRR22360819_bin.26 (ParkinsonLab/Chicken_microbiome), a genome-scale metabolic model of an organism or community that the file does not name: 18 reactions and 1 gene.

reaction | equation | compartment | EC | gene rule | PMID
Tryptamine:oxygen oxidoreductase(deaminating)(flavin-containing) | H2O + O2 + Tryptamine -> H2O2 + NH3 + Indoleacetaldehyde | cytosol | 1.4.3.21, 1.4.3.4, 1.4.3.9 | k141_107204_4970_3885 | -
Tyramine:oxygen oxidoreductase(deaminating)(flavin-containing) | H2O + O2 + Tyramine -> H2O2 + NH3 + 4-Hydroxyphenylacetaldehyde | cytosol | 1.4.3.21, 1.4.3.4, 1.4.3.9 | k141_107204_4970_3885 | -
Aminoacetone:oxygen oxidoreductase(deaminating)(flavin-containing) | H2O + O2 + Aminoacetone -> H2O2 + NH3 + 2-Oxopropanal | cytosol | 1.4.3.21, 1.4.3.4, 1.4.3.9 | k141_107204_4970_3885 | -
4-[(1R)-2-Amino-1-hydroxyethyl]-1,2-benzenediol:oxygen oxidoreductase(deaminating)(flavin-containing) | H2O + O2 + Arterenol -> H2O2 + NH3 + 3,4-Dihydroxymandelaldehyde | cytosol | 1.4.3.21, 1.4.3.4, 1.4.3.9 | k141_107204_4970_3885 | -
Phenethylamine:oxygen oxidoreductase (deaminating) | H2O + O2 + Phenethylamine -> H2O2 + NH3 + alpha-Tolualdehyde | cytosol | 1.4.3.21, 1.4.3.4, 1.4.3.9 | k141_107204_4970_3885 | -
5-Hydroxytryptamine:oxygen oxidoreductase(deaminating)(flavin-containing) | H2O + O2 + Serotonin -> H2O2 + NH3 + 5-Hydroxyindoleacetaldehyde | cytosol | 1.4.3.21, 1.4.3.4, 1.4.3.9 | k141_107204_4970_3885 | -
4-[(1R)-1-Hydroxy-2-(methylamino)ethyl]-1,2-benzenediol:oxygen oxidoreductase(deaminating)(flavin-containing) | H2O + O2 + L-Adrenaline -> H2O2 + 3,4-Dihydroxymandelaldehyde + Methanamine | cytosol | 1.4.3.21, 1.4.3.4, 1.4.3.9 | k141_107204_4970_3885 | -
N-Acetylputrescine:oxygen oxidoreductase(deaminating)(flavin-containing) | H2O + O2 + N-Acetylputrescine -> H2O2 + NH3 + N4-Acetylaminobutanal | cytosol | 1.4.3.21, 1.4.3.4, 1.4.3.9 | k141_107204_4970_3885 | -
4-(2-Aminoethyl)-1,2-benzenediol:oxygen oxidoreductase(deaminating)(flavin-containing) | H2O + O2 + Dopamine -> H2O2 + NH3 + Protocatechuatealdehyde | cytosol | 1.4.3.21, 1.4.3.4, 1.4.3.9 | k141_107204_4970_3885 | -
N-Methylhistamine:oxygen oxidoreductase (deaminating) (copper-containing) | H2O + O2 + 3-Methylhistamine -> H2O2 + NH3 + Methylimidazoleacetaldehyde | cytosol | 1.4.3.21, 1.4.3.4, 1.4.3.9 | k141_107204_4970_3885 | -
3-Methoxytyramine:oxygen oxidoreductase (deaminating) (copper-containing) | H2O + O2 + 3-Methoxytyramine -> H2O2 + NH3 + 3-Methoxy-4-hydroxyphenylacetaldehyde | cytosol | 1.4.3.21, 1.4.3.4, 1.4.3.9 | k141_107204_4970_3885 | -
L-Normetanephrine:oxygen oxidoreductase (deaminating) (copper-containing) | H2O + O2 + L-Normetanephrine -> H2O2 + NH3 + 3-Methoxy-4-hydroxyphenylglycolaldehyde | cytosol | 1.4.3.21, 1.4.3.4, 1.4.3.9 | k141_107204_4970_3885 | -
L-Metanephrine:oxygen oxidoreductase (deaminating) (flavin-containing) | H2O + O2 + L-Metanephrine -> H2O2 + Methanamine + 3-Methoxy-4-hydroxyphenylglycolaldehyde | cytosol | 1.4.3.21, 1.4.3.4, 1.4.3.9 | k141_107204_4970_3885 | -
3-Hydroxykynurenamine:oxygen oxidoreductase(deaminating)(flavin-containing) | O2 + 3-Hydroxykynurenamine -> H2O2 + NH3 + Quinoline-4,8-diol | cytosol | 1.4.3.21, 1.4.3.4, 1.4.3.9 | k141_107204_4970_3885 | -
5-Hydroxykynurenamine:oxygen oxidoreductase(deaminating)(flavin-containing) | O2 + 5-Hydroxykynurenamine -> H2O2 + NH3 + Quinoline-4,6-diol | cytosol | 1.4.3.21, 1.4.3.4, 1.4.3.9 | k141_107204_4970_3885 | -
didemethylcitalopram:oxygen oxidoreductase(deaminating)(flavin-containing) | H2O + O2 + Didemethylcitalopram -> H2O2 + NH3 + Citalopram aldehyde | cytosol | 1.4.3.21, 1.4.3.4, 1.4.3.9 | k141_107204_4970_3885 | -
Citalopram:oxygen oxidoreductase(deaminating)(flavin-containing) | H2O + O2 + Citalopram -> H2O2 + Citalopram aldehyde + (CH3)2NH | cytosol | 1.4.3.21, 1.4.3.4, 1.4.3.9 | k141_107204_4970_3885 | -
Demethylcitalopram:oxygen oxidoreductase(deaminating)(flavin-containing) | H2O + O2 + Demethylcitalopram -> H2O2 + Methanamine + Citalopram aldehyde | cytosol | 1.4.3.21, 1.4.3.4, 1.4.3.9 | k141_107204_4970_3885 | -

Subsystem: aromatic biogenic amine degradation (bacteria)